EMBL GEMs Streptococcus agalactiae 2603V R: Anaplerotic Reactions
Organism: Streptococcus agalactiae 2603V R
5 reactions and 3 genes.
The model file names no subsystems; reactions are grouped by the subsystem or pathway that their identifiers have in BiGG, VMH, KEGG or MetaCyc, so a group may be only a fragment of its pathway.

1. Malic enzyme (NAD), EC 1.1.1.39
   L-Malate + NAD+ => CO2 + NADH + Pyruvate  (cytosol)
   Genes: NP_688908.1

2. Malic enzyme (NADP), EC 1.1.1.40
   L-Malate + NADP+ => CO2 + NADPH + Pyruvate  (cytosol)
   Genes: NP_688908.1

3. Inorganic diphosphatase, EC 3.6.1.1
   H2O + Diphosphate => H+ + 2 Phosphate  (cytosol)
   Genes: NP_688395.1

4. Inorganic triphosphatase, EC 3.6.1.25
   H2O + Inorganic triphosphate => H+ + Phosphate + Diphosphate  (cytosol)

5. Phosphoenolpyruvate carboxylase, EC 4.1.1.31
   CO2 + H2O + Phosphoenolpyruvate => H+ + Oxaloacetate + Phosphate  (cytosol)
   Genes: NP_687774.1

Genes: NP_688908.1, NP_688395.1, NP_687774.1